Arginine and proline metabolism in an organism or community that the file does not name
Subsystem of CreolePotato (oquinterol/GEMs-Phureja-Creole), a genome-scale metabolic model of an organism or community that the file does not name. It holds 22 reactions and 17 genes.
The model file names no subsystems; reactions are grouped by the subsystem or pathway that their identifiers have in BiGG, VMH, KEGG or MetaCyc, so a group may be only a fragment of its pathway.

1. ATP:L-glutamate 5-phosphotransferase (rxn00179_c0), EC 2.7.2.11
   ATP + L-Glutamate ⇌ ADP + L-Glutamyl 5-phosphate  (cytosol)
   Genes: P5CS [g130987.t1] or P5CS [g130995.t1] or P5CS [g132086.t1] or P5CS [g132092.t1] or P5CS [g90380.t1] or P5CS [g90381.t1] or P5CS [g91164.t1] or P5CS [g91165.t1]

2. L-Glutamate-5-semialdehyde:NADP+ 5-oxidoreductase (phosphorylationg) (rxn02373_c0), EC 1.2.1.41
   NADP + Phosphate + L-Glutamate5-semialdehyde ⇌ NADPH + H+ + L-Glutamyl 5-phosphate  (cytosol)
   Genes: P5CS [g130987.t1] or P5CS [g130995.t1] or P5CS [g132086.t1] or P5CS [g132092.t1] or P5CS [g90380.t1] or P5CS [g90381.t1] or P5CS [g91164.t1] or P5CS [g91165.t1]

3. L-Arginine amidinohydrolase (rxn00394_d0), EC 3.5.3.1
   H2O + L-Arginine ⇌ Ornithine + Urea  (d0)
   Genes: ARG1 [g22181.t1] or ARG1 [g22187.t1]

4. Carbamoyl-phosphate:L-ornithine carbamoyltransferase (rxn01019_d0), EC 2.1.3.3
   Ornithine + Carbamoylphosphate ⇌ Phosphate + H+ + Citrulline  (d0)
   Genes: OTC1 [g188583.t1] or PAF2 [g188584.t1] or PAF2 [g68875.t1] or OTC1 [g68877.t1]

5. N2-Acetyl-L-ornithine:L-glutamate N-acetyltransferase (rxn01636_d0), EC 2.3.1.35
   L-Glutamate + N-Acetylornithine ⇌ Ornithine + N-Acetyl-L-glutamate  (d0)
   Genes: g138975.t1

6. Acetyl-CoA:L-glutamate N-acetyltransferase (rxn00192_d0), EC 2.3.1.1
   Acetyl-CoA + L-Glutamate ⇌ CoA + H+ + N-Acetyl-L-glutamate  (d0)
   Genes: g138975.t1 or g33563.t1 or g35441.t1 or g36731.t1

7. ATP:N-acetyl-L-glutamate 5-phosphotransferase (rxn01917_d0), EC 2.7.2.8
   ATP + N-Acetyl-L-glutamate ⇌ ADP + n-acetylglutamyl-phosphate  (d0)
   Genes: NAGK [g176839.t1]

8. N-Acetyl-L-glutamate-5-semialdehyde:NADP+ 5-oxidoreductase (rxn02465_d0), EC 1.2.1.38
   NADP + Phosphate + 2-Acetamido-5-oxopentanoate ⇌ NADPH + H+ + n-acetylglutamyl-phosphate  (d0)
   Genes: g24174.t1

9. L-Arginine amidinohydrolase (rxn00394_m0), EC 3.5.3.1
   H2O + L-Arginine ⇌ Ornithine + Urea  (m0)
   Genes: ARG1 [g22181.t1] or ARG1 [g22187.t1]

10. L-Ornithine:2-oxo-acid aminotransferase (rxn20496_m0), EC 2.6.1.13
   2-Oxoglutarate + Ornithine ⇌ L-Glutamate + L-Glutamate5-semialdehyde  (m0)
   Genes: g122984.t1 or g122985.t1 or g125876.t1

11. L-glutamate 5-semialdehyde dehydratase (spontaneous) (rxn02374_m0)
   L-Glutamate5-semialdehyde ⇌ H2O + H+ + 1-Pyrroline-5-carboxylate  (m0)

12. L-Proline:NAD+ 5-oxidoreductase (rxn00929_c0), EC 1.5.1.2
   NAD + L-Proline ⇌ NADH + 2 H+ + 1-Pyrroline-5-carboxylate  (cytosol)
   Genes: g31484.t1

13. L-Proline:NADP+ 5-oxidoreductase (rxn00931_c0), EC 1.5.1.2
   NADP + L-Proline ⇌ NADPH + 2 H+ + 1-Pyrroline-5-carboxylate  (cytosol)
   Genes: g31484.t1

14. L-glutamate 5-semialdehyde dehydratase (spontaneous) (rxn02374_c0)
   L-Glutamate5-semialdehyde ⇌ H2O + H+ + 1-Pyrroline-5-carboxylate  (cytosol)

15. L-Proline:NAD+ 5-oxidoreductase (rxn00929_d0), EC 1.5.1.2
   NAD + L-Proline ⇌ NADH + 2 H+ + 1-Pyrroline-5-carboxylate  (d0)
   Genes: g31484.t1

16. L-Proline:NADP+ 5-oxidoreductase (rxn00931_d0), EC 1.5.1.2
   NADP + L-Proline ⇌ NADPH + 2 H+ + 1-Pyrroline-5-carboxylate  (d0)
   Genes: g31484.t1

17. L-glutamate 5-semialdehyde dehydratase (spontaneous) (rxn02374_d0)
   L-Glutamate5-semialdehyde ⇌ H2O + H+ + 1-Pyrroline-5-carboxylate  (d0)

18. N2-Acetyl-L-ornithine:2-oxoglutarate aminotransferase (rxn01637_d0), EC 2.6.1.11
   2-Oxoglutarate + N-Acetylornithine ⇌ L-Glutamate + 2-Acetamido-5-oxopentanoate  (d0)
   Genes: g128018.t1 or g129379.t1 or g138311.t1

19. ATP:L-glutamate 5-phosphotransferase (rxn00179_d0), EC 2.7.2.11
   ATP + L-Glutamate ⇌ ADP + L-Glutamyl 5-phosphate  (d0)
   Genes: P5CS [g130987.t1] or P5CS [g130995.t1] or P5CS [g132086.t1] or P5CS [g132092.t1] or P5CS [g90380.t1] or P5CS [g90381.t1] or P5CS [g91164.t1] or P5CS [g91165.t1]

20. L-Glutamate-5-semialdehyde:NADP+ 5-oxidoreductase (phosphorylationg) (rxn02373_d0), EC 1.2.1.41
   NADP + Phosphate + L-Glutamate5-semialdehyde ⇌ NADPH + H+ + L-Glutamyl 5-phosphate  (d0)
   Genes: P5CS [g130987.t1] or P5CS [g130995.t1] or P5CS [g132086.t1] or P5CS [g132092.t1] or P5CS [g90380.t1] or P5CS [g90381.t1] or P5CS [g91164.t1] or P5CS [g91165.t1]

21. L-glutamate 5-semialdehyde dehydratase (spontaneous) (rxn02374_v0)
   L-Glutamate5-semialdehyde ⇌ H2O + H+ + 1-Pyrroline-5-carboxylate  (v0)

22. L-glutamate 5-semialdehyde dehydratase (spontaneous) (rxn02374_x0)
   L-Glutamate5-semialdehyde ⇌ H2O + H+ + 1-Pyrroline-5-carboxylate  (compartment x0)

Genes: P5CS, g138975.t1, g33563.t1, g35441.t1, g36731.t1, ARG1, g31484.t1, OTC1, PAF2, g128018.t1, g129379.t1, g138311.t1, NAGK, g24174.t1, g122984.t1, g122985.t1, g125876.t1